fatty acid beta-oxidation I in an organism or community that the file does not name
Subsystem of SRR22360842_bin.8 (ParkinsonLab/Chicken_microbiome), a genome-scale metabolic model of an organism or community that the file does not name. It holds 19 reactions and 3 genes.

reaction | equation | compartment | EC | gene rule | PMID
Succinyl-CoA:acetyl-CoA C-acyltransferase | CoA + 3-Oxoadipyl-CoA => Acetyl-CoA + Succinyl-CoA | cytosol | 2.3.1.9, 2.3.1.16 | k141_32401_769_1869 or k141_6419_215_1408 | -
acetyl-CoA:propanoyl-CoA 2-C-acetyltransferase | Acetyl-CoA + Propionyl-CoA <=> CoA + 2-Methylacetoacetyl-CoA | cytosol | 2.3.1.9, 2.3.1.16 | k141_32401_766_1869 or k141_6419_215_1408 | -
butanoyl-CoA:acetyl-CoA C-butanoyltransferase | Acetyl-CoA + Butyryl-CoA <=> CoA + 3-Oxohexanoyl-CoA | cytosol | 2.3.1.9, 2.3.1.16 | k141_32401_766_1869 or k141_6419_215_1408 | -
Octanoyl-CoA:acetyl-CoA C-acyltransferase | Acetyl-CoA + Octanoyl-CoA <=> CoA + 3-Oxodecanoyl-CoA | cytosol | 2.3.1.9, 2.3.1.16 | k141_32401_766_1869 or k141_6419_215_1408 | -
myristoyl-CoA:acetylCoA C-myristoyltransferase | Acetyl-CoA + Myristoyl-CoA <=> CoA + 3-Oxopalmitoyl-CoA | cytosol | 2.3.1.9, 2.3.1.16 | k141_32401_766_1869 or k141_6419_215_1408 | -
Decanoyl-CoA:acetyl-CoA C-acyltransferase | Acetyl-CoA + Decanoyl-CoA <=> CoA + 3-Oxododecanoyl-CoA | cytosol | 2.3.1.9, 2.3.1.16 | k141_32401_766_1869 or k141_6419_215_1408 | -
Hexanoyl-CoA:acetyl-CoA C-acyltransferase | Acetyl-CoA + Hexanoyl-CoA <=> CoA + 3-Oxooctanoyl-CoA | cytosol | 2.3.1.9, 2.3.1.16 | k141_32401_766_1869 or k141_6419_215_1408 | -
rxn03796 | CoA + Benzoyl acetyl-CoA <=> H+ + Acetyl-CoA + Benzoyl-CoA | cytosol | 2.3.1.9, 2.3.1.16 | k141_32401_766_1869 or k141_6419_215_1408 | -
Acyl-CoA:acetyl-CoA C-acyltransferase | Acetyl-CoA + Acyl-CoA <=> CoA + 3-Oxoacyl-CoA | cytosol | 2.3.1.9, 2.3.1.16 | k141_32401_766_1869 or k141_6419_215_1408 | -
Lauroyl-CoA:acetyl-CoA C-acyltransferase | Acetyl-CoA + Lauroyl-CoA <=> CoA + 3-Oxotetradecanoyl-CoA | cytosol | 2.3.1.9, 2.3.1.16 | k141_32401_766_1869 or k141_6419_215_1408 | -
rxn07681 | Acetyl-CoA + OPC6-CoA <=> CoA + 3-Oxo-OPC8-CoA | cytosol | 2.3.1.9, 2.3.1.16 | k141_32401_766_1869 or k141_6419_215_1408 | -
rxn07685 | Acetyl-CoA + OPC4-CoA <=> CoA + 3-Oxo-OPC6-CoA | cytosol | 2.3.1.9, 2.3.1.16 | k141_32401_766_1869 or k141_6419_215_1408 | -
rxn07689 | Acetyl-CoA + (+)-7-Isojasmonic acid CoA <=> CoA + 3-Oxo-OPC4-CoA | cytosol | 2.3.1.9, 2.3.1.16 | k141_32401_766_1869 or k141_6419_215_1408 | -
rxn07727 | Acetyl-CoA + (4Z,7Z,10Z,13Z,16Z,19Z)-Docosahexaenoyl-CoA <=> CoA + (6Z,9Z,12Z,15Z,18Z,21Z)-3-Oxotetracosahexa-6,9,12,15,18,21-enoyl-CoA | cytosol | 2.3.1.9, 2.3.1.16 | k141_32401_766_1869 or k141_6419_215_1408 | -
rxn07743 | Acetyl-CoA + (4Z,7Z,10Z,13Z,16Z)-Docosapentaenoyl-CoA <=> CoA + (6Z,9Z,12Z,15Z,18Z)-3-Oxotetracosapenta-6,9,12,15,18-enoyl-CoA | cytosol | 2.3.1.9, 2.3.1.16 | k141_32401_766_1869 or k141_6419_215_1408 | -
7-methyl-3-oxo-6-octenoyl-CoA:acetyl-CoA C-acyltransferase | CoA + 7-Methyl-3-oxo-6-octenoyl-CoA <=> Acetyl-CoA + 5-Methylhex-4-enoyl-CoA | cytosol | 2.3.1.9, 2.3.1.16 | k141_32401_766_1869 or k141_6419_215_1408 | -
3-methylcrotonyl-CoA:acetyl-CoA C-acyltransferase | CoA + 5-Methyl-3-oxo-4-hexenoyl-CoA <=> H+ + Acetyl-CoA + Dimethylacryloyl-CoA | cytosol | 2.3.1.9, 2.3.1.16 | k141_32401_766_1869 or k141_6419_215_1408 | -
acetyl-CoA C-acyltransferase, putative / 3-ketoacyl-CoA thiolase, putative | CoA + 3alpha,7alpha-Dihydroxy-5beta-24-oxocholestanoyl-CoA => Propionyl-CoA + Chenodeoxyglycocholoyl-CoA | cytosol | 2.3.1.9, 2.3.1.16 | k141_32401_766_1869 or k141_6419_215_1408 | -
3-ketoacyl-CoA thiolase | CoA + 3-Oxostearoyl-CoA => H+ + Acetyl-CoA + Palmitoyl-CoA | cytosol | 2.3.1.9, 2.3.1.16 | k141_32401_766_1869 or k141_6419_215_1408 | -

Genes: k141_32401_769_1869, k141_6419_215_1408, k141_32401_766_1869